One subsystem of AGORA2 Acinetobacter calcoaceticus DSM 30006 CIP 81 8, a genome-scale metabolic model of Acinetobacter calcoaceticus DSM 30006 CIP 81 8, version 2.01: 10 reactions and 7 genes.

1. Erythrose 4-phosphate dehydrogenase, EC 1.2.1.72
   D-Erythrose 4-phosphate + H2O + NAD+ <=> 4-Phospho-D-erythronate + 2 H+ + NADH  (cytosol)
   Genes: F936_RS13605

2. Erythronate 4-phosphate (4per) dehydrogenase, EC 1.1.1.290
   4-Phospho-D-erythronate + NAD+ <=> H+ + NADH + 2-Oxo-3-hydroxy-4-phosphobutanoate  (cytosol)
   Genes: F936_RS05330

3. O-Phospho-4-hydroxy-L-threonine:2-oxoglutarate aminotransferase, EC 2.6.1.52
   L-glutamate + 2-Oxo-3-hydroxy-4-phosphobutanoate <=> 2-Oxoglutarate + O-Phospho-4-hydroxy-L-threonine  (cytosol)
   Genes: F936_RS05435

4. 4-Hydroxy-L-threonine synthase, EC 4.2.3.1
   H2O + O-Phospho-4-hydroxy-L-threonine => 4-Hydroxy-L-threonine + phosphate  (cytosol)
   Genes: F936_RS04475

5. NAD-dependent threonine 4-phosphate dehydrogenase, EC 1.1.1.262
   NAD+ + O-Phospho-4-hydroxy-L-threonine <=> 2-Amino-3-oxo-4-phosphonooxybutyrate + H+ + NADH  (cytosol)
   Genes: F936_RS02440

6. pyridoxine 5-phosphate synthase, EC 2.6.99.2
   3-Amino-2-oxopropyl phosphate + 1-deoxy-D-xylulose 5-phosphate => 2 H2O + H+ + Pyridoxine 5-phosphate + phosphate  (cytosol)
   Genes: F936_RS05760

7. Pyridoxine 5-Phosphate Oxidase, EC 1.4.3.5
   O2 + Pyridoxine 5-phosphate => Hydrogen peroxide + Pyridoxal 5-phosphate  (cytosol)
   Genes: F936_RS01620

8. pyridoxine 5-phosphate oxidase (anaerboic, EC 1.4.3.5
   NAD+ + Pyridoxine 5-phosphate => H+ + NADH + Pyridoxal 5-phosphate  (cytosol)

9. Pyridoxine biosynthesis glutamine amidotransferase, EC 2.4.2.-
   Glyceraldehyde 3-phosphate + L-glutamine + D-ribulose 5-phosphate(2-) => L-glutamate + 3 H2O + H+ + phosphate + Pyridoxal 5-phosphate  (cytosol)

10. Pyridoxamine 5-Phosphate Oxidase, EC 1.4.3.5
   H2O + O2 + Pyridoxamine 5-phosphate => Hydrogen peroxide + Ammonium + Pyridoxal 5-phosphate  (cytosol)
   Genes: F936_RS01620

Genes: F936_RS04475, F936_RS13605, F936_RS05435, F936_RS01620, F936_RS05760, F936_RS05330, F936_RS02440

Subsystem: Vitamin B6 metabolism